# Tyrosine metabolism - Streptococcus pyogenes HSC5 (serotype M14)
KEGG pathway spyh00350
Organism: Streptococcus pyogenes HSC5 (serotype M14) (Prokaryotes > Bacteria > Bacilli > Streptococcus)
Genes are placed on KEGG's reference pathway by orthology. The organism may not use every step.
Only part of this genome's gene assignments is listed here.
Class: Metabolism > Amino acid metabolism

Reactions:
Succinate semialdehyde => Succinate. Succinate semialdehyde + NAD+ + H2O <=> Succinate + NADH + H+ (R00713, EC 1.2.1.16). Catalysed by succinate-semialdehyde dehydrogenase / glutarate-semialdehyde dehydrogenase: L897_04070.
Succinate semialdehyde => Succinate. Succinate semialdehyde + NADP+ + H2O <=> Succinate + NADPH + H+ (R00714, EC 1.2.1.16, 1.2.1.79). Catalysed by succinate-semialdehyde dehydrogenase / glutarate-semialdehyde dehydrogenase: L897_04070.
3,4-Dihydroxyphenylethyleneglycol <=> 3,4-Dihydroxymandelaldehyde. 3,4-Dihydroxyphenylethyleneglycol + NAD+ <=> 3,4-Dihydroxymandelaldehyde + NADH + H+ (R04880, EC 1.1.1.1). Catalysed by acetaldehyde dehydrogenase / alcohol dehydrogenase: L897_00365; alcohol dehydrogenase, propanol-preferring: L897_00370.
